Transport, extracellular in Staphylococcus epidermidis VCU127
Subsystem of AGORA2 Staphylococcus epidermidis VCU127, a genome-scale metabolic model of Staphylococcus epidermidis VCU127, version 2.01. It holds 172 reactions and 140 genes.

- 2-Oxobutanoate [extracellular space] + H+ [extracellular space] ⇌ 2-Oxobutanoate [cytosol] + H+ [cytosol]. 2-Oxobutanoate transport via proton symport, reversible, no gene assigned.
- Acetaldehyde [extracellular space] ⇌ Acetaldehyde [cytosol]. Acetaldehyde Reversible Transport, no gene assigned.
- N-acetyl-D-glucosamine [extracellular space] + Phosphoenolpyruvate [cytosol] → N-acetyl-D-glucosamine 6-phosphate(2-) [cytosol] + Pyruvate [cytosol]. N-Acetyl-D-glucosamine transport via PEP:Pyr PTS (EC 2.7.1.69), encoded by SEVCU127_RS02375 and SEVCU127_RS04935 and unknown gene and SEVCU127_RS04935.
- (R)-Acetoin [extracellular space] ⇌ (R)-Acetoin [cytosol]. R acetoin diffusion, no gene assigned.
- Acetate [extracellular space] ⇌ Acetate [cytosol]. acetate transporter, no gene assigned.
- Adenosine [extracellular space] + H+ [extracellular space] ⇌ Adenosine [cytosol] + H+ [cytosol]. Adenosine Transport Cnt3, encoded by SEVCU127_RS03395.
- Adenosylcobalamin [extracellular space] + ATP [cytosol] + H2O [cytosol] → Adenosylcobalamin [cytosol] + ADP [cytosol] + H+ [cytosol] + phosphate [cytosol]. Adenosylcobalamin transport via ABC system, encoded by 904343.3.2133_55.peg.
- 2-Oxoglutarate [extracellular space] + H+ [extracellular space] ⇌ 2-Oxoglutarate [cytosol] + H+ [cytosol]. 2-oxoglutarate reversible transport via symport, encoded by SEVCU127_RS01200.
- L-alanyl-L-aspartate [extracellular space] + ATP [cytosol] + H2O [cytosol] → ADP [cytosol] + L-alanyl-L-aspartate [cytosol] + H+ [cytosol] + phosphate [cytosol]. L-alanyl-L-aspartate transport via ABC system, encoded by SEVCU127_RS02830 or SEVCU127_RS02840 or SEVCU127_RS02835 or SEVCU127_RS01410 or SEVCU127_RS02825.
- L-alanyl-L-glutamine [extracellular space] + ATP [cytosol] + H2O [cytosol] → ADP [cytosol] + L-alanyl-L-glutamine [cytosol] + H+ [cytosol] + phosphate [cytosol]. L-alanyl-L-glutamine transport via ABC system, encoded by SEVCU127_RS02830 or SEVCU127_RS02840 or SEVCU127_RS02835 or SEVCU127_RS01410 or SEVCU127_RS02825.
- L-alanyl-L-glutamate [extracellular space] + ATP [cytosol] + H2O [cytosol] → ADP [cytosol] + L-alanyl-L-glutamate [cytosol] + H+ [cytosol] + phosphate [cytosol]. L-alanyl-L-glutamate transport via ABC system, encoded by SEVCU127_RS02830 or SEVCU127_RS02840 or SEVCU127_RS02835 or SEVCU127_RS01410 or SEVCU127_RS02825.
- L-alanylglycine [extracellular space] + ATP [cytosol] + H2O [cytosol] → ADP [cytosol] + L-alanylglycine [cytosol] + H+ [cytosol] + phosphate [cytosol]. L-alanylglycine transport via ABC system, encoded by SEVCU127_RS02830 or SEVCU127_RS02840 or SEVCU127_RS02835 or SEVCU127_RS01410 or SEVCU127_RS02825.
- L-alanyl-L-histidine [extracellular space] + ATP [cytosol] + H2O [cytosol] → ADP [cytosol] + L-alanyl-L-histidine [cytosol] + H+ [cytosol] + phosphate [cytosol]. L-alanyl-L-histidine transport via ABC system, encoded by SEVCU127_RS02830 or SEVCU127_RS02840 or SEVCU127_RS02835 or SEVCU127_RS01410 or SEVCU127_RS02825.
- L-alanyl-L-leucine [extracellular space] + ATP [cytosol] + H2O [cytosol] → ADP [cytosol] + L-alanyl-L-leucine [cytosol] + H+ [cytosol] + phosphate [cytosol]. L-alanyl-L-leucine transport via ABC system, encoded by SEVCU127_RS02830 or SEVCU127_RS02840 or SEVCU127_RS02835 or SEVCU127_RS01410 or SEVCU127_RS02825.
- L-alanine [extracellular space] ⇌ L-alanine [cytosol]. Transport of Alanine via Pat4, encoded by 904343.3.1292.peg or 904343.3.1489.peg or 904343.3.2055.peg.
- L-alanyl-L-threonine [extracellular space] + ATP [cytosol] + H2O [cytosol] → ADP [cytosol] + L-alanyl-L-threonine [cytosol] + H+ [cytosol] + phosphate [cytosol]. L-alanyl-L-threonine transport via ABC system, encoded by SEVCU127_RS02830 or SEVCU127_RS02840 or SEVCU127_RS02835 or SEVCU127_RS01410 or SEVCU127_RS02825.
- L-alanine [extracellular space] + H+ [extracellular space] → L-alanine [cytosol] + H+ [cytosol]. L-alanine transport in via proton symport, encoded by SEVCU127_RS08615.
- Arbutin [extracellular space] + Phosphoenolpyruvate [cytosol] → Arbutin 6-phosphate [cytosol] + Pyruvate [cytosol]. arbutin transport via PEP:Pyr PTS, encoded by unknown genes and SEVCU127_RS02375.
- L-arabinose [extracellular space] + ATP [cytosol] + H2O [cytosol] → ADP [cytosol] + L-arabinose [cytosol] + H+ [cytosol] + phosphate [cytosol]. L-arabinose transport via ABC system (EC 3.6.3.17), encoded by SEVCU127_RS05650.
- Arsenobetaine [extracellular space] + ATP [cytosol] + H2O [cytosol] → ADP [cytosol] + Arsenobetaine [cytosol] + H+ [cytosol] + phosphate [cytosol]. arsenobetaine transport in via ABC system, encoded by unknown gene and SEVCU127_RS02985 and unknown gene.
- Arsenobetaine [extracellular space] + H+ [extracellular space] ⇌ Arsenobetaine [cytosol] + H+ [cytosol]. arsenobetaine transport in via proton symport, encoded by SEVCU127_RS11110 or SEVCU127_RS10240.
- arsenite [extracellular space] ⇌ arsenite [cytosol]. arsenite transport via diffusion, encoded by arsB [WP_002455949.1] or (SEVCU127_RS05045 or SEVCU127_RS03625 or SEVCU127_RS03630).
- arsenate [extracellular space] ⇌ arsenate [cytosol]. Arsenate transport via permease, encoded by arsB [WP_002455949.1] or (SEVCU127_RS03625 or SEVCU127_RS03630 or SEVCU127_RS05045).
- L-aspartate [extracellular space] + H+ [extracellular space] ⇌ L-aspartate [cytosol] + H+ [cytosol]. L-aspartate reversible transport via proton symport, encoded by SEVCU127_RS09020.
- Benzamide [extracellular space] + H+ [extracellular space] ⇌ Benzamide [cytosol] + H+ [cytosol]. Benzamide transport via proton symport, no gene assigned.
- benzoate [cytosol] → benzoate [extracellular space]. beta-glucuronidase reaction product export Benzoate, no gene assigned.
- calcium(2+) [extracellular space] + H+ [cytosol] → calcium(2+) [cytosol] + H+ [extracellular space]. Calcium transport via proton antiport, irreversible, no gene assigned.
- ATP [cytosol] + Cadmium [cytosol] + H2O [cytosol] → ADP [cytosol] + Cadmium [extracellular space] + H+ [cytosol] + phosphate [cytosol]. cadmium transport out via ABC system (EC 3.6.3.3, 3.6.3.46), encoded by SEVCU127_RS05085 or SEVCU127_RS00515.
- ATP [cytosol] + L-cysteinylglycine [extracellular space] + H2O [cytosol] → ADP [cytosol] + L-cysteinylglycine [cytosol] + H+ [cytosol] + phosphate [cytosol]. L-cysteinylglycine transport via ABC system, encoded by SEVCU127_RS02830 or SEVCU127_RS02840 or SEVCU127_RS02835 or SEVCU127_RS01410 or SEVCU127_RS02825.
- ATP [cytosol] + Choline [extracellular space] + H2O [cytosol] → ADP [cytosol] + Choline [cytosol] + H+ [cytosol] + phosphate [cytosol]. choline transport via ABC system, encoded by ((SEVCU127_RS00950 or SEVCU127_RS01330) and (SEVCU127_RS01335 or SEVCU127_RS00945) and (SEVCU127_RS01340 or SEVCU127_RS00940) and (SEVCU127_RS01325 or SEVCU127_RS00955)) or SEVCU127_RS02990.
- Choline [extracellular space] + H+ [extracellular space] ⇌ Choline [cytosol] + H+ [cytosol]. choline transport via proton symport, reversible, encoded by SEVCU127_RS08440.
- ATP [cytosol] + Choline sulfate [extracellular space] + H2O [cytosol] → ADP [cytosol] + Choline sulfate [cytosol] + H+ [cytosol] + phosphate [cytosol]. Choline ABC transport, encoded by (SEVCU127_RS01330 or SEVCU127_RS00950) and (SEVCU127_RS00945 or SEVCU127_RS01335) and (SEVCU127_RS00940 or SEVCU127_RS01340) and (SEVCU127_RS01325 or SEVCU127_RS00955).
- CO2 [extracellular space] ⇌ CO2 [cytosol]. CO2 Transporter via Diffusion, no gene assigned.
- Co2+ [cytosol] ⇌ Co2+ [extracellular space]. cobalt transport in/out via permease (no H+), encoded by SEVCU127_RS08995 or SEVCU127_RS08850.
- ATP [cytosol] + L-Carnitine [extracellular space] + H2O [cytosol] → ADP [cytosol] + L-Carnitine [cytosol] + H+ [cytosol] + phosphate [cytosol]. L-carnitine transport via ABC system, encoded by (SEVCU127_RS01330 or SEVCU127_RS00950) and (SEVCU127_RS00945 or SEVCU127_RS01335) and (SEVCU127_RS00940 or SEVCU127_RS01340) and (SEVCU127_RS01325 or SEVCU127_RS00955).
- ATP [cytosol] + crotonobetaine [extracellular space] + H2O [cytosol] → ADP [cytosol] + crotonobetaine [cytosol] + H+ [cytosol] + phosphate [cytosol]. Crotono-betaine ABC transport, encoded by unknown gene and SEVCU127_RS02985 and unknown gene.
- L-cysteine [extracellular space] + H+ [extracellular space] ⇌ L-cysteine [cytosol] + H+ [cytosol]. L-cysteine reversible transport via proton symport, no gene assigned.
- Cytidine [extracellular space] + H+ [extracellular space] ⇌ Cytidine [cytosol] + H+ [cytosol]. Cytidine Transport in via Proton Symport, Reversible, encoded by SEVCU127_RS03395.
- Diacetyl [cytosol] + H+ [extracellular space] → Diacetyl [extracellular space] + H+ [cytosol]. diacetyl transport out via proton antiport, no gene assigned.
- 2-deoxyadenosine [extracellular space] + H+ [extracellular space] ⇌ 2-deoxyadenosine [cytosol] + H+ [cytosol]. deoxyadenosine transport in via proton symport reversible, encoded by unknown gene and SEVCU127_RS03395.
- D-alanine [extracellular space] + H+ [extracellular space] ⇌ D-alanine [cytosol] + H+ [cytosol]. D-Alanine Transport via Proton Symport, encoded by (SEVCU127_RS04840 or SEVCU127_RS03885 or SEVCU127_RS01005 or EQW00_RS02040 [WP_001830673.1]) or SEVCU127_RS08615 or ((EQW00_RS02040 [WP_001830673.1] or SEVCU127_RS01005 or SEVCU127_RS03885 or SEVCU127_RS04840) and unknown gene).
- Deoxycytidine [extracellular space] + H+ [extracellular space] ⇌ Deoxycytidine [cytosol] + H+ [cytosol]. deoxycytidine transport in via proton symport reversible, encoded by SEVCU127_RS03395.
- ATP [cytosol] + Gemcitabine [extracellular space] + H2O [cytosol] → ADP [cytosol] + Gemcitabine [cytosol] + H+ [cytosol] + phosphate [cytosol]. Gemcitabine (2,2-difluorodeoxycytidine) Purine nucleoside ABC transporter, no gene assigned.
- 2,2-Difluorodeoxyuridine [cytosol] → 2,2-Difluorodeoxyuridine [extracellular space]. 2,2-Difluorodeoxyuridine export, no gene assigned.
- Deoxyguanosine [extracellular space] + H+ [extracellular space] → Deoxyguanosine [cytosol] + H+ [cytosol]. deoxyguanosine transport in via proton symport, encoded by SEVCU127_RS03395.
- Deoxyinosine [extracellular space] + H+ [extracellular space] → Deoxyinosine [cytosol] + H+ [cytosol]. deoxyinosine transport in via proton symport, encoded by SEVCU127_RS03395.
- L-dopa [extracellular space] + Dopamine [cytosol] ⇌ L-dopa [cytosol] + Dopamine [extracellular space]. L-Dopa/Dopamine antiport, encoded by 904343.3.328.peg.
- L-dopa [extracellular space] + Dopamine [cytosol] + H+ [cytosol] + Sodium [extracellular space] ⇌ L-dopa [cytosol] + Dopamine [extracellular space] + H+ [extracellular space] + Sodium [cytosol]. L-Dopa/Dopamine antiport via Na+ and proton, encoded by 904343.3.327.peg.
- ATP [cytosol] + 2-deoxy-D-ribose [extracellular space] + H2O [cytosol] → ADP [cytosol] + 2-deoxy-D-ribose [cytosol] + H+ [cytosol] + phosphate [cytosol]. Deoxyribose transport via ABC system, encoded by SEVCU127_RS04075 and unknown genes.
- H+ [extracellular space] + D-serine [extracellular space] ⇌ H+ [cytosol] + D-serine [cytosol]. d_Serine transport via proton symport, encoded by SEVCU127_RS01005 or EQW00_RS02040 [WP_001830673.1] or SEVCU127_RS03885 or SEVCU127_RS04840.
- Deoxyuridine [extracellular space] + H+ [extracellular space] → Deoxyuridine [cytosol] + H+ [cytosol]. deoxyuridine transport in via proton symport, encoded by SEVCU127_RS03395.
- H+ [extracellular space] + D-lactate [extracellular space] ⇌ H+ [cytosol] + D-lactate [cytosol]. D-Lactate Transport via Proton Symport, no gene assigned.
- Ethanol [extracellular space] + H+ [extracellular space] ⇌ Ethanol [cytosol] + H+ [cytosol]. ethanol reversible transport via proton symport, no gene assigned.
- L-Fucose 1-phosphate [extracellular space] + 2 phosphate [cytosol] ⇌ L-Fucose 1-phosphate [cytosol] + 2 phosphate [extracellular space]. Fucose 1-phosphate transport via phosphate antiport, encoded by SEVCU127_RS08270.
- ATP [cytosol] + Fe2+ [extracellular space] + H2O [cytosol] → ADP [cytosol] + Fe2+ [cytosol] + H+ [cytosol] + phosphate [cytosol]. iron (II) transport via ABC system, encoded by SEVCU127_RS01470 or (SEVCU127_RS03950 or WP_002489814.1).
- ATP [cytosol] + Fe3+ [extracellular space] + H2O [cytosol] → ADP [cytosol] + Fe3+ [cytosol] + H+ [cytosol] + phosphate [cytosol]. iron (III) transport via ABC system (EC 3.6.3.30), no gene assigned.
- ATP [cytosol] + Ferrichrome [extracellular space] + H2O [cytosol] → ADP [cytosol] + Ferrichrome [cytosol] + H+ [cytosol] + phosphate [cytosol]. Ferrichrome transport via ABC module, encoded by (SEVCU127_RS03060 and SEVCU127_RS03055 and (SEVCU127_RS03045 or SEVCU127_RS03050)) or (SEVCU127_RS00635 and SEVCU127_RS00630) or SEVCU127_RS00640.
- ATP [cytosol] + 2 Citrate [extracellular space] + Fe3+ [extracellular space] + H2O [cytosol] → ADP [cytosol] + 2 Citrate [cytosol] + Fe3+ [cytosol] + H+ [cytosol] + phosphate [cytosol]. iron (III) dicitrate transport via ABC system, encoded by SEVCU127_RS04260.
- Formate [extracellular space] + H+ [extracellular space] ⇌ Formate [cytosol] + H+ [cytosol]. formate transport in via proton symport, encoded by SEVCU127_RS01095.
- D-Fructose [extracellular space] + Phosphoenolpyruvate [cytosol] → D-Fructose 1-phosphate [cytosol] + Pyruvate [cytosol]. D-fructose transport via PEP:Pyr PTS, encoded by SEVCU127_RS07565 and unknown gene and SEVCU127_RS07565 and SEVCU127_RS07565 and SEVCU127_RS02375.
- D-Glucose 6-phosphate [extracellular space] + 2 phosphate [cytosol] → D-Glucose 6-phosphate [cytosol] + 2 phosphate [extracellular space]. Glucose-6-phosphate transport via phosphate antiport, encoded by SEVCU127_RS08270.
- galactitol [extracellular space] + Phosphoenolpyruvate [cytosol] → Galactitol 1-phosphate [cytosol] + Pyruvate [cytosol]. Galactitol transport via PEP:Pyr PTS, encoded by SEVCU127_RS02375 and unknown genes.
- D-Glucosamine [extracellular space] + Phosphoenolpyruvate [cytosol] → D-Glucosamine 6-phosphate [cytosol] + Pyruvate [cytosol]. D-glucosamine transport via PEP:Pyr PTS, encoded by unknown gene and SEVCU127_RS02375.
- ATP [cytosol] + gamma-butyrobetaine [extracellular space] + H2O [cytosol] → ADP [cytosol] + gamma-butyrobetaine [cytosol] + H+ [cytosol] + phosphate [cytosol]. gbbtn[c] ABC transport, encoded by unknown gene and SEVCU127_RS02985 and unknown gene.
- glycolaldehyde [extracellular space] ⇌ glycolaldehyde [cytosol]. Glycoaldehydye reversible transport, no gene assigned.
- D-gluconate [extracellular space] + H+ [extracellular space] ⇌ D-gluconate [cytosol] + H+ [cytosol]. D-gluconate transport via proton symport, reversible, encoded by SEVCU127_RS00820.
- ATP [cytosol] + D-glucose [extracellular space] + H2O [cytosol] → ADP [cytosol] + D-glucose [cytosol] + H+ [cytosol] + phosphate [cytosol]. D-glucose transport via ABC system (EC 3.6.3.17), encoded by SEVCU127_RS05650.
- D-glucose [extracellular space] + Phosphoenolpyruvate [cytosol] → D-Glucose 6-phosphate [cytosol] + Pyruvate [cytosol]. D-glucose transport via PEP:Pyr PTS, encoded by (SEVCU127_RS04010 and SEVCU127_RS04010 and (SEVCU127_RS05620 or SEVCU127_RS04010)) or ((SEVCU127_RS05620 or SEVCU127_RS04010) and unknown gene and SEVCU127_RS04010 and SEVCU127_RS02375 and SEVCU127_RS04010).
- ATP [cytosol] + L-glutamine [extracellular space] + H2O [cytosol] → ADP [cytosol] + L-glutamine [cytosol] + H+ [cytosol] + phosphate [cytosol]. L-glutamine transport via ABC system (EC 3.6.3.21), encoded by 904343.3.1937_24.peg.
- ATP [cytosol] + L-glutamate [extracellular space] + H2O [cytosol] → ADP [cytosol] + L-glutamate [cytosol] + H+ [cytosol] + phosphate [cytosol]. L-glutamate transport via ABC system (EC 3.6.3.21), encoded by SEVCU127_RS01690.
- L-glutamate [extracellular space] + H+ [extracellular space] ⇌ L-glutamate [cytosol] + H+ [cytosol]. L-glutamate transport via proton symport, reversible, encoded by SEVCU127_RS09020.
- ATP [cytosol] + Glycyl-L-asparagine [extracellular space] + H2O [cytosol] → ADP [cytosol] + Glycyl-L-asparagine [cytosol] + H+ [cytosol] + phosphate [cytosol]. Glycyl-L-asparagine transport via ABC system, encoded by SEVCU127_RS02830 or SEVCU127_RS02840 or SEVCU127_RS02835 or SEVCU127_RS01410 or SEVCU127_RS02825.
- ATP [cytosol] + Glycyl-L-aspartate [extracellular space] + H2O [cytosol] → ADP [cytosol] + Glycyl-L-aspartate [cytosol] + H+ [cytosol] + phosphate [cytosol]. Glycyl-L-aspartate transport via ABC system, encoded by SEVCU127_RS02830 or SEVCU127_RS02840 or SEVCU127_RS02835 or SEVCU127_RS01410 or SEVCU127_RS02825.
- ATP [cytosol] + glycine betaine [extracellular space] + H2O [cytosol] → ADP [cytosol] + glycine betaine [cytosol] + H+ [cytosol] + phosphate [cytosol]. Glycine betaine transport via ABC system, encoded by unknown genes and SEVCU127_RS02985) or SEVCU127_RS02985.
- glycine betaine [extracellular space] + H+ [extracellular space] ⇌ glycine betaine [cytosol] + H+ [cytosol]. Glycine betaine transport via proton symport, reversible, encoded by SEVCU127_RS10240 or SEVCU127_RS11110.
- Glycerol 3-phosphate [extracellular space] + H+ [extracellular space] → Glycerol 3-phosphate [cytosol] + H+ [cytosol]. glycerol-3-phosphate transport in via proton symport irreversible, encoded by WP_002489887.1 or SEVCU127_RS00805.
- ATP [cytosol] + Gly-Cys [extracellular space] + H2O [cytosol] → ADP [cytosol] + Gly-Cys [cytosol] + H+ [cytosol] + phosphate [cytosol]. Gly-Cys ABC transporter, encoded by SEVCU127_RS02830 or SEVCU127_RS02840 or SEVCU127_RS02835 or SEVCU127_RS01410 or SEVCU127_RS02825.
- Glycerol [cytosol] ⇌ Glycerol [extracellular space]. Glycerol Transport via Channel, encoded by SEVCU127_RS08725.
- ATP [cytosol] + Glycyl-L-glutamine [extracellular space] + H2O [cytosol] → ADP [cytosol] + Glycyl-L-glutamine [cytosol] + H+ [cytosol] + phosphate [cytosol]. Glycyl-L-glutamine transport via ABC system, encoded by SEVCU127_RS02830 or SEVCU127_RS02840 or SEVCU127_RS02835 or SEVCU127_RS01410 or SEVCU127_RS02825.
- ATP [cytosol] + Glycyl-L-glutamate [extracellular space] + H2O [cytosol] → ADP [cytosol] + Glycyl-L-glutamate [cytosol] + H+ [cytosol] + phosphate [cytosol]. Glycyl-L-glutamate transport via ABC system, encoded by SEVCU127_RS02830 or SEVCU127_RS02840 or SEVCU127_RS02835 or SEVCU127_RS01410 or SEVCU127_RS02825.
- Glycylleucine [extracellular space] + H+ [extracellular space] → Glycylleucine [cytosol] + H+ [cytosol]. Transport of Glycylleucine by the Apical Pept1 Amino Acid Transporters, encoded by SEVCU127_RS02830 or SEVCU127_RS02840 or SEVCU127_RS02835 or SEVCU127_RS01410 or SEVCU127_RS02825.
- ATP [cytosol] + Glycyl-L-methionine [extracellular space] + H2O [cytosol] → ADP [cytosol] + Glycyl-L-methionine [cytosol] + H+ [cytosol] + phosphate [cytosol]. Glycyl-L-methionine transport via ABC system, encoded by SEVCU127_RS02830 or SEVCU127_RS02840 or SEVCU127_RS02835 or SEVCU127_RS01410 or SEVCU127_RS02825.
- ATP [cytosol] + Glycylphenylalanine [extracellular space] + H2O [cytosol] → ADP [cytosol] + Glycylphenylalanine [cytosol] + H+ [cytosol] + phosphate [cytosol]. Glycyl-L-phenylalanine transport via ABC system, encoded by SEVCU127_RS02830 or SEVCU127_RS02840 or SEVCU127_RS02835 or SEVCU127_RS01410 or SEVCU127_RS02825.
- ATP [cytosol] + Glycylproline [extracellular space] + H2O [cytosol] → ADP [cytosol] + Glycylproline [cytosol] + H+ [cytosol] + phosphate [cytosol]. Glycyl-L-proline transport via ABC system, encoded by SEVCU127_RS02830 or SEVCU127_RS02840 or SEVCU127_RS02835 or SEVCU127_RS01410 or SEVCU127_RS02825.
- ATP [cytosol] + Glycyl-L-tyrosine [extracellular space] + H2O [cytosol] → ADP [cytosol] + Glycyl-L-tyrosine [cytosol] + H+ [cytosol] + phosphate [cytosol]. Glycyl-L-tyrosine transport via ABC system, encoded by SEVCU127_RS02830 or SEVCU127_RS02840 or SEVCU127_RS02835 or SEVCU127_RS01410 or SEVCU127_RS02825.
- Glycine [extracellular space] + H+ [extracellular space] ⇌ Glycine [cytosol] + H+ [cytosol]. Glycine Reversible Transport via Proton Symport, encoded by 904343.3.1292_7.peg or 904343.3.1489_7.peg or 904343.3.2055_7.peg.
- H2O [extracellular space] ⇌ H2O [cytosol]. H2O Transport via Diffusion, no gene assigned.
- ATP [cytosol] + H2O [cytosol] + Protoheme [extracellular space] → ADP [cytosol] + H+ [cytosol] + Protoheme [cytosol] + phosphate [cytosol]. Heme transport via ABC system (EC 3.6.3.41), encoded by SEVCU127_RS00640 and SEVCU127_RS00630 and SEVCU127_RS00635.
- ATP [cytosol] + H2O [cytosol] + Hg2+ [cytosol] → ADP [cytosol] + H+ [cytosol] + Hg2+ [extracellular space] + phosphate [cytosol]. Mercury (Hg+2) ABC transporter, encoded by SEVCU127_RS05085 or SEVCU127_RS00515.
- L-histidine [cytosol] ⇌ L-histidine [extracellular space]. Transport of L-Histidine by Y+ Transporter, encoded by 904343.3.663_16.peg.
- 4-Amino-5-hydroxymethyl-2-methylpyrimidine [extracellular space] + ATP [cytosol] + H2O [cytosol] → 4-Amino-5-hydroxymethyl-2-methylpyrimidine [cytosol] + ADP [cytosol] + H+ [cytosol] + phosphate [cytosol]. Hydroxymethylpyrimidine transport via ABC, encoded by 904343.3.1796_28.peg.
- H+ [extracellular space] + L-isoleucine [extracellular space] ⇌ H+ [cytosol] + L-isoleucine [cytosol]. L-isoleucine reversible transport via proton symport, encoded by SEVCU127_RS07795 or SEVCU127_RS01365 or SEVCU127_RS05730.
- L-isoleucine [extracellular space] + Sodium [extracellular space] → L-isoleucine [cytosol] + Sodium [cytosol]. Transport of L-Isoleucine  via Sodium Symport, encoded by 904343.3.1111_27.peg or 904343.3.1983_27.peg.
- H+ + Indolepyruvate ⇌ CO2 + indol-3-ylacetaldehyde in the cytosol. Indole-3-pyruvate decarboxylase (EC 4.1.1.43, 4.1.1.74), encoded by SEVCU127_RS07515.
- H+ [extracellular space] + Inosine [extracellular space] ⇌ H+ [cytosol] + Inosine [cytosol]. Inosine Transport in via Proton Symport, Reversible, encoded by SEVCU127_RS03395.
- Lactose [extracellular space] + Phosphoenolpyruvate [cytosol] → Lactose 6-phosphate [cytosol] + Pyruvate [cytosol]. Lactose transport via PEP:Pyr PTS (EC 2.8.3.1), encoded by (SEVCU127_RS09880 or SEVCU127_RS09965) or SEVCU127_RS09875 or (SEVCU127_RS09965 or SEVCU127_RS09880).
- H+ [extracellular space] + L-leucine [extracellular space] ⇌ H+ [cytosol] + L-leucine [cytosol]. L-leucine reversible transport via proton symport, encoded by SEVCU127_RS05730 or SEVCU127_RS01365 or SEVCU127_RS07795.
- L-leucine [extracellular space] + Sodium [extracellular space] → L-leucine [cytosol] + Sodium [cytosol]. Transport of L-Leucine via Sodium Symport, encoded by 904343.3.1111_27.peg or 904343.3.1983_27.peg.
- H+ [extracellular space] + L-lysine [cytosol] → H+ [cytosol] + L-lysine [extracellular space]. L-lysine transport out via proton antiport (cytoplasm to extracellular), encoded by SEVCU127_RS02595.
- H+ [extracellular space] + L-lactate [extracellular space] ⇌ H+ [cytosol] + L-lactate [cytosol]. L-Lactate Reversible Transport via Proton Symport, encoded by SEVCU127_RS08940 or EQW00_RS02930 [WP_001831564.1].
- L-malate [extracellular space] + Sodium [extracellular space] ⇌ L-malate [cytosol] + Sodium [cytosol]. na1[c]/malate symporter, encoded by SEVCU127_RS01200.
- H+ [extracellular space] + L-malate [extracellular space] ⇌ H+ [cytosol] + L-malate [cytosol]. L-malate reversible transport via proton symport, encoded by SEVCU127_RS01200.
- ATP [cytosol] + H2O [cytosol] + Maltose [extracellular space] → ADP [cytosol] + H+ [cytosol] + Maltose [cytosol] + phosphate [cytosol]. maltose transport via ABC system (EC 3.6.3.19), encoded by SEVCU127_RS05650.
- Maltose [extracellular space] + Phosphoenolpyruvate [cytosol] → Maltose 6-phosphate [cytosol] + Pyruvate [cytosol]. maltose transport via PEP:Pyr PTS, encoded by unknown genes and SEVCU127_RS02375 and unknown gene.
- D-Mannose 6-phosphate [extracellular space] + 2 phosphate [cytosol] → D-Mannose 6-phosphate [cytosol] + 2 phosphate [extracellular space]. Mannose-6-phosphate transport via phosphate antiport, encoded by SEVCU127_RS08270.
- ATP [cytosol] + H2O [cytosol] + D-Mannose [extracellular space] → ADP [cytosol] + H+ [cytosol] + D-Mannose [cytosol] + phosphate [cytosol]. mannose transport via ABC transporter, no gene assigned.
- D-Mannose [extracellular space] + Phosphoenolpyruvate [cytosol] → D-Mannose 6-phosphate [cytosol] + Pyruvate [cytosol]. D-mannose transport via PEP:Pyr PTS, encoded by SEVCU127_RS02375 and SEVCU127_RS07435 and SEVCU127_RS07435 and unknown gene and SEVCU127_RS07435.
- ATP [cytosol] + H2O [cytosol] + L-methionyl-L-alanine [extracellular space] → ADP [cytosol] + H+ [cytosol] + L-methionyl-L-alanine [cytosol] + phosphate [cytosol]. L-methionyl-L-alanine transport via ABC system, encoded by SEVCU127_RS02830 or SEVCU127_RS02840 or SEVCU127_RS02835 or SEVCU127_RS01410 or SEVCU127_RS02825.
- ATP [cytosol] + H2O [cytosol] + D-Methionine [extracellular space] → ADP [cytosol] + H+ [cytosol] + D-Methionine [cytosol] + phosphate [cytosol]. D-methionine transport via ABC system, encoded by (gmpC [WP_002456836.1] or SEVCU127_RS09490 or SEVCU127_RS10455 or EQW00_RS09615 [WP_002438990.1]) and unknown gene and (SEVCU127_RS09495 or SEVCU127_RS10460).
- ATP [cytosol] + H2O [cytosol] + L-Methionine Sulfoxide [extracellular space] → ADP [cytosol] + H+ [cytosol] + L-Methionine Sulfoxide [cytosol] + phosphate [cytosol]. L-methionine S-oxide transport via ABC system, encoded by (SEVCU127_RS09490 or gmpC [WP_002456836.1] or SEVCU127_RS10455 or EQW00_RS09615 [WP_002438990.1]) and unknown gene and (SEVCU127_RS10460 or SEVCU127_RS09495).
- ATP [cytosol] + H2O [cytosol] + L-methionine-R-sulfoxide [extracellular space] → ADP [cytosol] + H+ [cytosol] + L-methionine-R-sulfoxide [cytosol] + phosphate [cytosol]. L-methionine R-oxide transport via ABC system, encoded by (SEVCU127_RS09495 or SEVCU127_RS10460) and unknown gene and (EQW00_RS09615 [WP_002438990.1] or SEVCU127_RS10455 or SEVCU127_RS09490 or gmpC [WP_002456836.1]).
- ATP [cytosol] + H2O [cytosol] + L-methionine [extracellular space] → ADP [cytosol] + H+ [cytosol] + L-methionine [cytosol] + phosphate [cytosol]. L-methionine transport via ABC system, encoded by 904343.3.150_24.peg or 904343.3.346_23.peg or 904343.3.347_24.peg.
- H+ [extracellular space] + L-methionine [extracellular space] ⇌ H+ [cytosol] + L-methionine [cytosol]. L-methionine reversible transport via proton symport, encoded by 904343.3.489.peg.
- Menaquinone 8 [cytosol] ⇌ Menaquinone 8 [extracellular space]. Menaquinone Secretion/ Uptake (Menaquinone 8), no gene assigned.
- D-Mannitol [extracellular space] + Phosphoenolpyruvate [cytosol] → D-Mannitol 1-phosphate [cytosol] + Pyruvate [cytosol]. mannitol transport via PEP:Pyr PTS, encoded by SEVCU127_RS02375 and unknown genes.
- ATP [cytosol] + H2O [cytosol] + Mn2+ [extracellular space] → ADP [cytosol] + H+ [cytosol] + Mn2+ [cytosol] + phosphate [cytosol]. manganese transport via ABC system (EC 3.6.3.35), encoded by SEVCU127_RS07865 and unknown gene and SEVCU127_RS07875 and SEVCU127_RS07870.
- H+ [extracellular space] + Mn2+ [extracellular space] → H+ [cytosol] + Mn2+ [cytosol]. manganese transport in via proton symport, encoded by SEVCU127_RS02270.
- Menaquinone 7 [cytosol] → Menaquinone 7 [extracellular space]. Menaquinone 7 secretion, no gene assigned.
- H+ [cytosol] + Nicotinate [cytosol] ⇌ H+ [extracellular space] + Nicotinate [extracellular space]. Nicotinic acid transport by proton symport reversible, no gene assigned.
- H+ [extracellular space] + Sodium [cytosol] → H+ [cytosol] + Sodium [extracellular space]. sodium transport out via proton antiport, encoded by SEVCU127_RS00720 or (SEVCU127_RS02755 or SEVCU127_RS07880) or ((nhaC [WP_001832636.1] or SEVCU127_RS03855 or WP_002489681.1) and (SEVCU127_RS02755 or SEVCU127_RS07880)).
- Ammonium [extracellular space] ⇌ Ammonium [cytosol]. Transport of Ammonium ion (EC 3.2.1.18), no gene assigned.
- Nitrite [cytosol] + Nitrate [extracellular space] → Nitrite [extracellular space] + Nitrate [cytosol]. nitrate transport in via nitrite antiport, encoded by 904343.3.428_11.peg.
- O2 [extracellular space] → O2 [cytosol]. O2 transport in via diffusion, no gene assigned.
- oxalate(2-) [cytosol] → oxalate(2-) [extracellular space]. Oxalate secretion by diffusion, no gene assigned.
- ATP [cytosol] + H2O [cytosol] + Lead [cytosol] → ADP [cytosol] + H+ [cytosol] + Lead [extracellular space] + phosphate [cytosol]. Lead (Pb+2) ABC transporter, encoded by SEVCU127_RS05085 or SEVCU127_RS00515.
- Pimelate [extracellular space] ⇌ Pimelate [cytosol]. pimelate transport via diffusion, reversible, no gene assigned.
- ATP [cytosol] + H2O [cytosol] + phosphate [extracellular space] → ADP [cytosol] + H+ [cytosol] + 2 phosphate [cytosol]. phosphate transport via ABC system (EC 3.6.3.27), encoded by SEVCU127_RS05830 and SEVCU127_RS05835 and SEVCU127_RS05825 and SEVCU127_RS05820.
- H+ [extracellular space] + phosphate [extracellular space] ⇌ H+ [cytosol] + phosphate [cytosol]. Transport of Orthophosphate (EC 3.2.1.18), encoded by SEVCU127_RS07750.
- Sodium [extracellular space] + (R)-Pantothenate [extracellular space] → Sodium [cytosol] + (R)-Pantothenate [cytosol]. Pantothenate sodium symporter, encoded by 904343.3.2247_1.peg.
- H+ [cytosol] + Diphosphate [cytosol] → H+ [extracellular space] + Diphosphate [extracellular space]. Diphosphate export via proton symport, encoded by SEVCU127_RS07750.
- Sodium [extracellular space] + L-proline [extracellular space] ⇌ Sodium [cytosol] + L-proline [cytosol]. proline transporter, encoded by SEVCU127_RS00090.
- ATP [cytosol] + H2O [cytosol] + Putrescine [extracellular space] → ADP [cytosol] + H+ [cytosol] + phosphate [cytosol] + Putrescine [cytosol]. Putrescine-ABC transport (EC 3.6.3.31), encoded by unknown gene and SEVCU127_RS02295 and SEVCU127_RS02285 and unknown genes and SEVCU127_RS02290 and SEVCU127_RS02300.
- ATP [cytosol] + H2O [cytosol] + Pyridoxal [extracellular space] → ADP [cytosol] + H+ [cytosol] + phosphate [cytosol] + Pyridoxal [cytosol]. Pyridoxal transport via ECF transporter, no gene assigned.
- H+ [extracellular space] + Riboflavin [extracellular space] ⇌ H+ [cytosol] + Riboflavin [cytosol]. riboflavin transport in via proton symport reversible, encoded by SEVCU127_RS05350.
- Phosphoenolpyruvate [cytosol] + Salicin [extracellular space] → Pyruvate [cytosol] + Salicin 6-phosphate [cytosol]. salicin transport via PEP:Pyr PTS, encoded by SEVCU127_RS02375 and unknown genes.
- Phosphoenolpyruvate [cytosol] + D-glucitol [extracellular space] → Pyruvate [cytosol] + D-Sorbitol 6-phosphate [cytosol]. D sorbitol transport via PEPPyr PTS, encoded by unknown genes and SEVCU127_RS02375.
- H+ [extracellular space] + L-serine [extracellular space] ⇌ H+ [cytosol] + L-serine [cytosol]. L-serine reversible transport via proton symport, encoded by SEVCU127_RS04840 or SEVCU127_RS03885 or EQW00_RS02040 [WP_001830673.1] or SEVCU127_RS01005.
- ATP [cytosol] + H2O [cytosol] + Siroheme [extracellular space] → ADP [cytosol] + H+ [cytosol] + phosphate [cytosol] + Siroheme [cytosol]. Siroheme transport via ABC system, no gene assigned.
- H+ [extracellular space] + sulfate [extracellular space] ⇌ H+ [cytosol] + sulfate [cytosol]. sulfate transport in via proton symport, encoded by EQW00_RS12235 [WP_002447402.1] or SEVCU127_RS07995.
- ATP [cytosol] + H2O [cytosol] + Spermidine [extracellular space] → ADP [cytosol] + H+ [cytosol] + phosphate [cytosol] + Spermidine [cytosol]. spermidine transport via ABC system (EC 3.6.3.31), encoded by SEVCU127_RS02295 and unknown genes and SEVCU127_RS02285 and SEVCU127_RS02290 and SEVCU127_RS02300 and unknown gene.
- H+ [extracellular space] + Succinate [extracellular space] ⇌ H+ [cytosol] + Succinate [cytosol]. succinate transport via proton symport, no gene assigned.
- Phosphoenolpyruvate [cytosol] + Sucrose [extracellular space] → Pyruvate [cytosol] + Sucrose 6-phosphate [cytosol]. sucrose transport via PEP:Pyr PTS (EC 2.7.1.69), encoded by SEVCU127_RS09000 and SEVCU127_RS02375 and SEVCU127_RS09000 and unknown gene.
- H+ [extracellular space] + Thymidine [extracellular space] ⇌ H+ [cytosol] + Thymidine [cytosol]. Thymidine Transport in via Proton Symport Reversible, encoded by SEVCU127_RS03395.
- ATP [cytosol] + H2O [cytosol] + Thiamin [extracellular space] → ADP [cytosol] + H+ [cytosol] + phosphate [cytosol] + Thiamin [cytosol]. thiamine transport via ABC system, encoded by 904343.3.2015_23.peg.
- H+ [extracellular space] + L-threonine [extracellular space] ⇌ H+ [cytosol] + L-threonine [cytosol]. L-threonine reversible transport via proton symport, no gene assigned.
- Phosphoenolpyruvate [cytosol] + Trehalose [extracellular space] → Pyruvate [cytosol] + alpha,alpha-Trehalose 6-phosphate [cytosol]. trehalose transport via PEP:Pyr PTS (EC 2.7.1.69), encoded by unknown genes and SEVCU127_RS02375.
- H+ [extracellular space] + L-tyrosine [extracellular space] ⇌ H+ [cytosol] + L-tyrosine [cytosol]. L-tyrosine reversible transport via proton symport, encoded by 904343.3.328.peg.
- H+ [extracellular space] + uracil [extracellular space] → H+ [cytosol] + uracil [cytosol]. uracil transport in via proton symport, encoded by SEVCU127_RS06560 or EQW00_RS08245 [WP_001830174.1].
- Urea [extracellular space] ⇌ Urea [cytosol]. Urea Transport via Facilitate Diffusion, encoded by SEVCU127_RS08140.
- H+ [extracellular space] + Uridine [extracellular space] ⇌ H+ [cytosol] + Uridine [cytosol]. Uridine Transport in via Proton Symport Reversible, encoded by SEVCU127_RS03395.
- H+ [extracellular space] + L-valine [extracellular space] ⇌ H+ [cytosol] + L-valine [cytosol]. L-valine reversible transport via proton symport, encoded by SEVCU127_RS05730 or SEVCU127_RS01365 or SEVCU127_RS07795.
- Sodium [extracellular space] + L-valine [extracellular space] → Sodium [cytosol] + L-valine [cytosol]. L-Valine Transport in via Sodium Symport, encoded by 904343.3.1111_27.peg or 904343.3.1983_27.peg.
- H+ [extracellular space] + Xanthine [extracellular space] → H+ [cytosol] + Xanthine [cytosol]. xanthine transport in via proton symport, encoded by 904343.3.122.peg.
- ATP [cytosol] + H2O [cytosol] + Zinc [extracellular space] → ADP [cytosol] + H+ [cytosol] + phosphate [cytosol] + Zinc [cytosol]. zinc transport via ABC system (EC 3.6.3.5), encoded by SEVCU127_RS04620 and SEVCU127_RS01460 and SEVCU127_RS04625.
- L-glutamate [extracellular space] + Sodium [extracellular space] → L-glutamate [cytosol] + Sodium [cytosol]. Major Facilitator (Mfs) Tcdb:2.A.18.6.3, encoded by gltS [WP_001831403.1] or SEVCU127_RS08840.
- L-arginine [extracellular space] + Ornithine [cytosol] ⇌ L-arginine [cytosol] + Ornithine [extracellular space]. Y+Lat2 Utilized Transport, encoded by 904343.3.1946.peg or 904343.3.1993.peg or 904343.3.755.peg.
- Chloride [extracellular space] ⇌ Chloride [cytosol]. Major Facilitator(MFS) TCDB:2.A.1.14.6, no gene assigned.
- 7-Aminoclonazepam [extracellular space] ⇌ 7-Aminoclonazepam [cytosol]. 7-Aminoclonazepam transport, reversible, hypothetical reaction, no gene assigned.
- 7-Amino Nitrozepam [extracellular space] ⇌ 7-Amino Nitrozepam [cytosol]. 7-Amino Nitrozepam transport, reversible, hypothetical reaction, no gene assigned.
- Chloramphenicol [extracellular space] ⇌ Chloramphenicol [cytosol]. Chloramphenicol transport, reversible, hypothetical reaction, no gene assigned.
- Clonazepam [extracellular space] ⇌ Clonazepam [cytosol]. Clonazepam transport, reversible, hypothetical reaction, no gene assigned.
- Nitrosochloramphenicol [extracellular space] ⇌ Nitrosochloramphenicol [cytosol]. Nitrosochloramphenicol transport, reversible, hypothetical reaction, no gene assigned.
- Nitrazepam, Benzalin, Neozepam [extracellular space] ⇌ Nitrazepam, Benzalin, Neozepam [cytosol]. Nitrazepam transport, reversible, hypothetical reaction, no gene assigned.
- ATP [cytosol] + Cu2+ [extracellular space] + H2O [cytosol] → ADP [cytosol] + Cu2+ [cytosol] + H+ [cytosol] + phosphate [cytosol]. Copper transport via ABC system (EC 3.6.3.4), encoded by WP_000003266.1 or SEVCU127_RS05085 or SEVCU127_RS00515 or SEVCU127_RS03925 or EQW00_RS00700 [WP_002437601.1].
- ATP [cytosol] + Cu2+ [cytosol] + H2O [cytosol] → ADP [cytosol] + Cu2+ [extracellular space] + H+ [cytosol] + phosphate [cytosol]. Copper export via ATPase (EC 3.6.3, 3.6.3.4), encoded by SEVCU127_RS05085 or SEVCU127_RS03925 or SEVCU127_RS00515 or WP_000003266.1 or EQW00_RS00700 [WP_002437601.1].
- potassium [extracellular space] ⇌ potassium [cytosol]. potassium transport via uniport reversible (facilitated diffusion), no gene assigned.
- H+ [extracellular space] + potassium [cytosol] → H+ [cytosol] + potassium [extracellular space]. potassium proton antiporter irreversible, encoded by SEVCU127_RS02355.
- potassium [cytosol] + Ammonium [extracellular space] → potassium [extracellular space] + Ammonium [cytosol]. ammonium transport out via K+ antiport, encoded by SEVCU127_RS00345.
- ATP [cytosol] + H2O [cytosol] + magnesium [extracellular space] → ADP [cytosol] + H+ [cytosol] + magnesium [cytosol] + phosphate [cytosol]. magnesium transport via ABC system (EC 3.6.3.2), no gene assigned.
- magnesium [cytosol] ⇌ magnesium [extracellular space]. magnesium transport in/out via permease (no H+), encoded by mgtE [WP_002489838.1] or (SEVCU127_RS08995 or SEVCU127_RS08850).
- ATP [cytosol] + H2O [cytosol] + D-ribose [cytosol] → ADP [cytosol] + H+ [cytosol] + phosphate [cytosol] + D-ribose [extracellular space]. D-ribose transport out via ABC system, encoded by SEVCU127_RS04075 and unknown genes.
- ATP [cytosol] + H2O [cytosol] + D-ribose [extracellular space] → ADP [cytosol] + H+ [cytosol] + phosphate [cytosol] + D-ribose [cytosol]. D-ribose transport via ABC system (EC 3.6.3.17), encoded by (SEVCU127_RS04075 and unknown genes or SEVCU127_RS04070.

Genes: SEVCU127_RS02375, SEVCU127_RS04935, SEVCU127_RS03395, 904343.3.2133_55.peg, SEVCU127_RS01200, SEVCU127_RS02830, SEVCU127_RS02840, SEVCU127_RS02835, SEVCU127_RS01410, SEVCU127_RS02825, 904343.3.1292.peg, 904343.3.1489.peg, 904343.3.2055.peg, SEVCU127_RS08615, SEVCU127_RS05650, SEVCU127_RS02985, SEVCU127_RS11110, SEVCU127_RS10240, arsB, SEVCU127_RS05045, SEVCU127_RS03625, SEVCU127_RS03630, SEVCU127_RS09020, SEVCU127_RS05085, SEVCU127_RS00515, SEVCU127_RS00950, SEVCU127_RS01330, SEVCU127_RS01335, SEVCU127_RS00945, SEVCU127_RS01340, SEVCU127_RS00940, SEVCU127_RS01325, SEVCU127_RS00955, SEVCU127_RS02990, SEVCU127_RS08440, SEVCU127_RS08995, SEVCU127_RS08850, WP_000003266.1, SEVCU127_RS03925, EQW00_RS00700, SEVCU127_RS04840, SEVCU127_RS03885, SEVCU127_RS01005, EQW00_RS02040, 904343.3.328.peg, 904343.3.327.peg, SEVCU127_RS04075, SEVCU127_RS08270, SEVCU127_RS01470, SEVCU127_RS03950, WP_002489814.1, SEVCU127_RS03060, SEVCU127_RS03055, SEVCU127_RS03045, SEVCU127_RS03050, SEVCU127_RS00635, SEVCU127_RS00630, SEVCU127_RS00640, SEVCU127_RS04260, SEVCU127_RS01095, SEVCU127_RS07565, SEVCU127_RS00820, SEVCU127_RS04010, SEVCU127_RS05620, 904343.3.1937_24.peg, SEVCU127_RS01690, WP_002489887.1, SEVCU127_RS00805, SEVCU127_RS08725, 904343.3.1292_7.peg, 904343.3.1489_7.peg, 904343.3.2055_7.peg, 904343.3.663_16.peg, 904343.3.1796_28.peg, SEVCU127_RS07795, SEVCU127_RS01365, SEVCU127_RS05730, 904343.3.1111_27.peg, 904343.3.1983_27.peg, SEVCU127_RS07515, SEVCU127_RS02355, SEVCU127_RS09880, SEVCU127_RS09965, SEVCU127_RS09875, SEVCU127_RS02595, SEVCU127_RS08940, EQW00_RS02930, SEVCU127_RS07435, gmpC, SEVCU127_RS09490, SEVCU127_RS10455, EQW00_RS09615, SEVCU127_RS09495, SEVCU127_RS10460, 904343.3.150_24.peg, 904343.3.346_23.peg, 904343.3.347_24.peg, 904343.3.489.peg, mgtE, SEVCU127_RS07865, SEVCU127_RS07875, SEVCU127_RS07870, SEVCU127_RS02270, SEVCU127_RS00720, SEVCU127_RS02755, SEVCU127_RS07880, nhaC, SEVCU127_RS03855, WP_002489681.1, SEVCU127_RS00345, 904343.3.428_11.peg, SEVCU127_RS05830, SEVCU127_RS05835, SEVCU127_RS05825, SEVCU127_RS05820, SEVCU127_RS07750, 904343.3.2247_1.peg, SEVCU127_RS00090, SEVCU127_RS02295, SEVCU127_RS02285, SEVCU127_RS02290, SEVCU127_RS02300, SEVCU127_RS05350, SEVCU127_RS04070, EQW00_RS12235, SEVCU127_RS07995, SEVCU127_RS09000, 904343.3.2015_23.peg, SEVCU127_RS06560, EQW00_RS08245, SEVCU127_RS08140, 904343.3.122.peg, SEVCU127_RS04620, SEVCU127_RS01460, SEVCU127_RS04625, gltS, SEVCU127_RS08840, 904343.3.1946.peg, 904343.3.1993.peg, 904343.3.755.peg